Biosynthesis of secondary metabolites - Arabidopsis lyrata (lyrate rockcress) (part 4 of 5)
KEGG pathway aly01110
Organism: Arabidopsis lyrata (lyrate rockcress) (Eukaryotes > Plants > Eudicots > Mustard family)
Genes are placed on KEGG's reference pathway by orthology. The organism may not use every step.
Only part of this genome's gene assignments is listed here.

Further reactions:
- ent-7alpha-Hydroxykaur-16-en-19-oic acid <=> 6beta,7beta-Dihydroxykaurenoic acid. ent-7alpha-Hydroxykaur-16-en-19-oic acid + [Reduced NADPH---hemoprotein reductase] + Oxygen <=> 6beta,7beta-Dihydroxykaurenoic acid + [Oxidized NADPH---hemoprotein reductase] + H2O (R06296, EC 1.14.14.107). Catalysed by ent-kaurenoic acid monooxygenase: 9315456, 9328332.
- all-trans-Neurosporene <=> beta-Zeacarotene (R04801, EC 5.5.1.19). Catalysed by lycopene beta-cyclase: 9318724.
- Dimethylallyl diphosphate <=> tRNA containing 6-isopentenyladenosine. Dimethylallyl diphosphate + tRNA adenine <=> Diphosphate + tRNA containing 6-isopentenyladenosine (R01122, EC 2.5.1.75). Catalysed by tRNA dimethylallyltransferase: 9310046, 9315206.
- Dimethylallyl diphosphate <=> N6-(delta2-Isopentenyl)-adenosine 5'-monophosphate. Dimethylallyl diphosphate + AMP <=> Diphosphate + N6-(delta2-Isopentenyl)-adenosine 5'-monophosphate (R04038, EC 2.5.1.27). Catalysed by adenylate dimethylallyltransferase (cytokinin synthase): 9303727, 9309993, 9314564, 9319508, 9321363, 9324728.
- N6-(delta2-Isopentenyl)-adenosine 5'-monophosphate <=> trans-Zeatin riboside monophosphate. N6-(delta2-Isopentenyl)-adenosine 5'-monophosphate + [Reduced NADPH---hemoprotein reductase] + Oxygen <=> trans-Zeatin riboside monophosphate + [Oxidized NADPH---hemoprotein reductase] + H2O (R08055). Catalysed by cytokinin trans-hydroxylase: 9304846, 9323168.
- Zeatin <=> trans-Zeatin-7-beta-D-glucoside. Zeatin + UDP-glucose <=> trans-Zeatin-7-beta-D-glucoside + UDP (R08075, EC 2.4.1.-). Catalysed by cytokinin-N-glucosyltransferase: 9309297.
- Dihydrozeatin <=> Dihydrozeatin-O-glucoside. Dihydrozeatin + UDP-glucose <=> Dihydrozeatin-O-glucoside + UDP (R08076, EC 2.4.1.-). Catalysed by UDP-glucosyltransferase 73C: 9313972, 9317533, 9317534, 9317535; UDP-glucosyltransferase 85A: 110230107, 9323796, 9326572, 9327177, 9329282, 9329283, 9329284, 9329285.
- N6-(Delta2-Isopentenyl)-adenine <=> Adenine. N6-(Delta2-Isopentenyl)-adenine + H2O + Acceptor <=> Adenine + 3-Methyl-2-butenal + Reduced acceptor (R05708, EC 1.5.99.12). Catalysed by cytokinin dehydrogenase: 9302249, 9305487, 9308045, 9312791, 9317846, 9322103, 9325089.
- Dimethylallyl diphosphate <=> Isopentenyladenosine-5'-triphosphate. Dimethylallyl diphosphate + ATP <=> Isopentenyladenosine-5'-triphosphate + Diphosphate (R08051, EC 2.5.1.112). Catalysed by adenylate dimethylallyltransferase (cytokinin synthase): 9303727, 9309993, 9314564, 9319508, 9321363, 9324728.
- Isopentenyladenosine-5'-triphosphate <=> trans-Zeatin riboside triphosphate. Isopentenyladenosine-5'-triphosphate + [Reduced NADPH---hemoprotein reductase] + Oxygen <=> trans-Zeatin riboside triphosphate + [Oxidized NADPH---hemoprotein reductase] + H2O (R08053). Catalysed by cytokinin trans-hydroxylase: 9304846, 9323168.
- Dimethylallyl diphosphate <=> Isoprene. Dimethylallyl diphosphate <=> Isoprene + Diphosphate (R08199, EC 4.2.3.27). Catalysed by isoprene synthase: 9306207.
- Dimethylallyl diphosphate <=> 1-Hydroxy-2-methyl-2-butenyl 4-diphosphate. Dimethylallyl diphosphate + 2 Oxidized ferredoxin + H2O <=> 1-Hydroxy-2-methyl-2-butenyl 4-diphosphate + 2 Reduced ferredoxin + 2 H+ (R08210, EC 1.17.7.4). Catalysed by 4-hydroxy-3-methylbut-2-en-1-yl diphosphate reductase: 9305225.
- Menaquinone <=> Menaquinol. Menaquinone + H+ + NADH <=> Menaquinol + NAD+ (R02964, EC 1.6.5.2). Catalysed by NAD(P)H dehydrogenase (quinone): 9298706, 9300667, 9302120, 9303588, 9305096.
- Phylloquinol <=> Phylloquinone. Phylloquinone + NADH + H+ <=> Phylloquinol + NAD+ (R03816, EC 1.6.5.2). Catalysed by NAD(P)H dehydrogenase (quinone): 9298706, 9300667, 9302120, 9303588, 9305096.
- L-Glutamate <=> 2-Oxoglutarate. 2 L-Glutamate + NAD+ <=> L-Glutamine + 2-Oxoglutarate + NADH + H+ (R00093, EC 1.4.1.14). Catalysed by glutamate synthase (NADH): 9300320.
- 2-Oxoglutarate <=> Succinyl-CoA. 2-Oxoglutarate + CoA + NAD+ <=> Succinyl-CoA + CO2 + NADH + H+ (R08549, EC 1.2.1.105). Catalysed by 2-oxoglutarate dehydrogenase E1 component: 9302761, 9314101; dihydrolipoyl dehydrogenase: 9306249, 9319102, 9321261, 9330152; 2-oxoglutarate dehydrogenase E2 component (dihydrolipoamide succinyltransferase): 9300449, 9305659.
- L-Glutamate <=> L-Glutamyl 5-phosphate. ATP + L-Glutamate <=> ADP + L-Glutamyl 5-phosphate (R00239, EC 2.7.2.11). Catalysed by delta-1-pyrroline-5-carboxylate synthetase: 9312384, 9315890.
- L-Glutamate <=> N-Acetyl-L-glutamate. Acetyl-CoA + L-Glutamate <=> CoA + N-Acetyl-L-glutamate (R00259, EC 2.3.1.1). Catalysed by glutamate N-acetyltransferase / amino-acid N-acetyltransferase: 9315748; amino-acid N-acetyltransferase: 9305048, 9314709.
- N-Acetyl-L-glutamate <=> N-Acetyl-L-glutamate 5-phosphate. ATP + N-Acetyl-L-glutamate <=> ADP + N-Acetyl-L-glutamate 5-phosphate (R02649, EC 2.7.2.8). Catalysed by acetylglutamate kinase: 9312493.
- Uroporphyrinogen I <=> Coproporphyrinogen I. Uroporphyrinogen I <=> Coproporphyrinogen I + 4 CO2 (R04972, EC 4.1.1.37). Catalysed by uroporphyrinogen decarboxylase: 9315940, 9318969.
- Coproporphyrinogen III <=> Coproporphyrin III. Coproporphyrinogen III + 3 Oxygen <=> Coproporphyrin III + 3 Hydrogen peroxide (R04178, EC 1.3.3.15). Catalysed by protoporphyrinogen/coproporphyrinogen III oxidase: 9308948, 9309724.
- Protoporphyrin <=> Magnesium protoporphyrin. ATP + Protoporphyrin + Magnesium cation + H2O <=> ADP + Orthophosphate + Magnesium protoporphyrin + 2 H+ (R03877, EC 6.6.1.1). Catalysed by magnesium chelatase subunit H: 9309689; magnesium chelatase subunit D: 9328524; magnesium chelatase subunit I: 9299517, 9306114.
- Magnesium protoporphyrin <=> Magnesium protoporphyrin monomethyl ester. S-Adenosyl-L-methionine + Magnesium protoporphyrin <=> S-Adenosyl-L-homocysteine + Magnesium protoporphyrin monomethyl ester (R04237, EC 2.1.1.11). Catalysed by magnesium-protoporphyrin O-methyltransferase: 9303700.
- Magnesium protoporphyrin monomethyl ester <=> 13(1)-Hydroxy-magnesium-protoporphyrin IX 13-monomethyl ester. Magnesium protoporphyrin monomethyl ester + NADPH + H+ + Oxygen <=> 13(1)-Hydroxy-magnesium-protoporphyrin IX 13-monomethyl ester + NADP+ + H2O (R06265, EC 1.14.13.81). Catalysed by magnesium-protoporphyrin IX monomethyl ester (oxidative) cyclase: 9312457.
- 13(1)-Hydroxy-magnesium-protoporphyrin IX 13-monomethyl ester <=> 13(1)-Oxo-magnesium-protoporphyrin IX 13-monomethyl ester. 13(1)-Hydroxy-magnesium-protoporphyrin IX 13-monomethyl ester + NADPH + H+ + Oxygen <=> 13(1)-Oxo-magnesium-protoporphyrin IX 13-monomethyl ester + NADP+ + 2 H2O (R06266, EC 1.14.13.81). Catalysed by magnesium-protoporphyrin IX monomethyl ester (oxidative) cyclase: 9312457.
- 13(1)-Oxo-magnesium-protoporphyrin IX 13-monomethyl ester <=> Divinylprotochlorophyllide. 13(1)-Oxo-magnesium-protoporphyrin IX 13-monomethyl ester + NADPH + H+ + Oxygen <=> Divinylprotochlorophyllide + NADP+ + 2 H2O (R06267, EC 1.14.13.81). Catalysed by magnesium-protoporphyrin IX monomethyl ester (oxidative) cyclase: 9312457.
- Heme <=> Heme O. Heme + H2O + trans,trans-Farnesyl diphosphate <=> Heme O + Diphosphate (R07411, EC 2.5.1.141). Catalysed by heme o synthase: 9316189.
- Heme O <=> Heme A. Heme O + H2O + 2 Acceptor <=> Heme A + 2 Reduced acceptor (R07412, EC 1.17.99.9). Catalysed by heme a synthase: 9300507, 9302200, 9324519, 9324580.
- Heme <=> Biliverdin. Heme + 6 Reduced ferredoxin + 3 Oxygen + 6 H+ <=> Biliverdin + Fe2+ + CO + 6 Oxidized ferredoxin + 3 H2O (R11579, EC 1.14.15.20). Catalysed by heme oxygenase (biliverdin-producing, ferredoxin): 9316882, 9322785, 9323317.
- 3-Phospho-D-glycerate <=> 3-Phospho-D-glyceroyl phosphate. ATP + 3-Phospho-D-glycerate <=> ADP + 3-Phospho-D-glyceroyl phosphate (R01512, EC 2.7.2.3). Catalysed by phosphoglycerate kinase: 9318856, 9325316, 9330626.
- 3-Phospho-D-glycerate <=> 3-Phosphonooxypyruvate. 3-Phospho-D-glycerate + NAD+ <=> 3-Phosphonooxypyruvate + NADH + H+ (R01513, EC 1.1.1.95). Catalysed by D-3-phosphoglycerate dehydrogenase / 2-oxoglutarate reductase: 9303201, 9319252, 9319958, 9326308.
- L-Serine <=> Pyruvate. L-Serine <=> Pyruvate + Ammonia (R00220, EC 4.3.1.19). Catalysed by threonine dehydratase: 9320840.
- L-Serine <=> O-Phospho-L-serine. O-Phospho-L-serine + H2O <=> L-Serine + Orthophosphate (R00582, EC 3.1.3.3). Catalysed by phosphoserine phosphatase: 9326354.
- O-Phospho-L-serine <=> 3-Phosphonooxypyruvate. O-Phospho-L-serine + 2-Oxoglutarate <=> 3-Phosphonooxypyruvate + L-Glutamate (R04173, EC 2.6.1.52). Catalysed by phosphoserine aminotransferase: 9303135, 9320138.
- L-Cystathionine <=> L-Homocysteine. L-Cystathionine + H2O <=> L-Homocysteine + Ammonia + Pyruvate (R01286, EC 4.4.1.13). Catalysed by cysteine-S-conjugate beta-lyase: 9312461.
- 4-Methylthio-2-oxobutanoic acid <=> 2-(2'-Methylthio)ethylmalic acid. 4-Methylthio-2-oxobutanoic acid + Acetyl-CoA + H2O <=> 2-(2'-Methylthio)ethylmalic acid + CoA (R08619, EC 2.3.3.17). Catalysed by methylthioalkylmalate synthase 1: 9308098, 9308099, 9308100.
- 2-(2'-Methylthio)ethylmalic acid <=> 3-(2'-Methylthio)ethylmalic acid (R08620, EC 4.2.1.170). Catalysed by 3-isopropylmalate/(R)-2-methylmalate dehydratase large subunit: 9299319; 3-isopropylmalate/methylthioalkylmalate dehydratase small subunit: 9316091.
- 2-Oxo-5-methylthiopentanoic acid <=> Homomethionine. 2-Oxo-5-methylthiopentanoic acid + L-Amino acid <=> Homomethionine + 2-Oxo acid (R08622, EC 2.6.1.-). Catalysed by branched-chain amino acid aminotransferase: 9301055, 9312058, 9325852, 9327617, 9328608, 9330294.
- Homomethionine <=> 4-Methylthiobutanaldoxime. Homomethionine + 2 [Reduced NADPH---hemoprotein reductase] + 2 Oxygen <=> 4-Methylthiobutanaldoxime + 2 [Oxidized NADPH---hemoprotein reductase] + CO2 + 3 H2O (R08665, EC 1.14.14.42). Catalysed by homomethionine N-monooxygenase: 9328969.
- 4-Methylthiobutanaldoxime <=> S-(4-Methylthiobutylthiohydroximoyl)-L-cysteine. 4-Methylthiobutanaldoxime + L-Cysteine + [Reduced NADPH---hemoprotein reductase] + Oxygen <=> S-(4-Methylthiobutylthiohydroximoyl)-L-cysteine + [Oxidized NADPH---hemoprotein reductase] + 2 H2O (R08666, EC 1.14.14.43). Catalysed by (methylthio)alkanaldoxime N-monooxygenase: 9304411.
- S-(4-Methylthiobutylthiohydroximoyl)-L-cysteine <=> 4-Methylthiobutylthiohydroximate. S-(4-Methylthiobutylthiohydroximoyl)-L-cysteine + H2O <=> 4-Methylthiobutylthiohydroximate + Pyruvate + Ammonia (R08667, EC 4.4.1.-). Catalysed by S-alkyl-thiohydroximate lyase SUR1: 9320279.
- 4-Methylthiobutylthiohydroximate <=> 3-Methylthiopropyl-desulfoglucosinolate. 4-Methylthiobutylthiohydroximate + UDP-glucose <=> 3-Methylthiopropyl-desulfoglucosinolate + UDP (R08668, EC 2.4.1.195). Catalysed by N-hydroxythioamide S-beta-glucosyltransferase: 9326668.
- 3-Methylthiopropyl-desulfoglucosinolate <=> Glucoiberverin. 3-Methylthiopropyl-desulfoglucosinolate + 3'-Phosphoadenylyl sulfate <=> Glucoiberverin + Adenosine 3',5'-bisphosphate (R08669, EC 2.8.2.-). Catalysed by aromatic desulfoglucosinolate sulfotransferase: 9323591; aliphatic desulfoglucosinolate sulfotransferase: 9323590, 9326349.
- L-Homocysteine <=> L-Methionine. 5-Methyltetrahydropteroyltri-L-glutamate + L-Homocysteine <=> Tetrahydropteroyltri-L-glutamate + L-Methionine (R04405, EC 2.1.1.14). Catalysed by 5-methyltetrahydropteroyltriglutamate--homocysteine methyltransferase: 9307856, 9308033, 9320478.
- L-Homocysteine <=> L-Methionine. S-Methyl-L-methionine + L-Homocysteine <=> 2 L-Methionine (R11063, EC 2.1.1.10). Catalysed by homocysteine S-methyltransferase: 9313006, 9314575, 9321588.
- 2-Phospho-D-glycerate <=> Phosphoenolpyruvate. 2-Phospho-D-glycerate <=> Phosphoenolpyruvate + H2O (R00658, EC 4.2.1.11). Catalysed by enolase 1/2/3: 9312244, 9315682, 9317125, 9325023.
- 2-Phospho-D-glycerate <=> 3-Phospho-D-glycerate (R01518, EC 5.4.2.11, 5.4.2.12). Catalysed by 2,3-bisphosphoglycerate-dependent phosphoglycerate mutase: 9323779, 9326559; 2,3-bisphosphoglycerate-independent phosphoglycerate mutase: 9318640, 9325834; 2,3-bisphosphoglycerate-dependent phosphoglycerate mutase: 9309204, 9313818.
- Ammonia <=> L-Glutamine. L-Glutamine + H2O <=> L-Glutamate + Ammonia (R00256, EC 6.3.5.5). Catalysed by carbamoyl-phosphate synthase large subunit: 9326899; carbamoyl-phosphate synthase small subunit: 9298336, 9313138, 9321308.
- L-Proline <=> (S)-1-Pyrroline-5-carboxylate. L-Proline + NAD+ <=> (S)-1-Pyrroline-5-carboxylate + NADH + H+ (R01248, EC 1.5.1.2). Catalysed by pyrroline-5-carboxylate reductase: 9307702.
- L-Proline <=> (S)-1-Pyrroline-5-carboxylate. L-Proline + NADP+ <=> (S)-1-Pyrroline-5-carboxylate + NADPH + H+ (R01251, EC 1.5.1.2). Catalysed by pyrroline-5-carboxylate reductase: 9307702.
- L-Proline <=> (S)-1-Pyrroline-5-carboxylate. L-Proline + Quinone <=> (S)-1-Pyrroline-5-carboxylate + Hydroquinone (R01253, EC 1.5.5.2). Catalysed by proline dehydrogenase: 9304830, 9313298.
- ATP + Glycerol <=> ADP + sn-Glycerol 3-phosphate (R00847, EC 2.7.1.30). Catalysed by glycerol kinase: 9325355.
- Links sn-Glycerol 3-phosphate and Glycerol. sn-Glycerol 3-phosphate + H2O <=> Glycerol + Orthophosphate (R00841, EC 3.1.3.21). Catalysed by (DL)-glycerol-3-phosphatase: 9300594, 9305721.
- ADP <=> ATP. ATP + H2O <=> ADP + Orthophosphate (R00086, EC 3.6.1.15, 3.6.1.5). Catalysed by apyrase: 110224709, 9312922, 9326107, 9328859; nucleoside-triphosphatase: 9302851; apyrase: 9309949, 9320493.
- Links 1-Acyl-sn-glycerol 3-phosphate and 1-Acylglycerol. 1-Acyl-sn-glycerol 3-phosphate + H2O <=> 1-Acylglycerol + Orthophosphate (R11527, EC 3.1.3.106). Catalysed by 2-lysophosphatidate phosphatase: 9318364.
- Links 1-Acylglycerol and Glycerol. 1-Acylglycerol + H2O <=> Glycerol + Fatty acid (R01351, EC 3.1.1.23). Catalysed by acylglycerol lipase: 9298597, 9315861, 9317720, 9323551, 9326334, 9328680.
- Links D-Glyceraldehyde and D-Glycerate. D-Glyceraldehyde + NAD+ + H2O <=> D-Glycerate + NADH + H+ (R01752, EC 1.2.1.3). Catalysed by aldehyde dehydrogenase (NAD+): 9303098, 9305234, 9313658, 9323192, 9326659, 9327349; aldehyde dehydrogenase family 7 member A1: 9327851.
- Links Triacylglycerol and 1,2-Diacyl-sn-glycerol. Triacylglycerol + H2O <=> 1,2-Diacyl-sn-glycerol + Fatty acid (R02250, EC 3.1.1.3). Catalysed by TAG lipase / steryl ester hydrolase / phospholipase A2 / LPA acyltransferase: 9309201, 9312468.
- 1,2-Diacyl-sn-glycerol <=> Phosphatidate. Phosphatidate + H2O <=> 1,2-Diacyl-sn-glycerol + Orthophosphate (R02239, EC 3.1.3.4). Catalysed by phosphatidate phosphatase LPIN: 9301550, 9320807; diacylglycerol diphosphate phosphatase / phosphatidate phosphatase: 9312803, 9318309, 9319186, 9328911.
- Phosphatidylserine <=> Phosphatidylethanolamine. Phosphatidylserine <=> Phosphatidylethanolamine + CO2 (R02055, EC 4.1.1.65). Catalysed by phosphatidylserine decarboxylase: 9298869, 9300580, 9302268, 9305709, 9306209.
- Phosphatidylethanolamine <=> Phosphatidate. Phosphatidylethanolamine + H2O <=> Ethanolamine + Phosphatidate (R02051, EC 3.1.4.4). Catalysed by phospholipase D1/2: 9303125, 9309029, 9310321, 9310794, 9310795, 9317883, 9318496, 9319093, 9321174, 9327765, 9327881; phospholipase D3/4: 9308208.
- Phosphatidate <=> CDP-diacylglycerol. CTP + Phosphatidate <=> Diphosphate + CDP-diacylglycerol (R01799, EC 2.7.7.41). Catalysed by phosphatidate cytidylyltransferase: 9303614, 9303847, 9312639, 9316228, 9324089.
- Phosphatidylcholine <=> Phosphatidate. Phosphatidylcholine + H2O <=> Phosphatidate + Choline (R01310, EC 3.1.4.4). Catalysed by phospholipase D1/2: 9303125, 9309029, 9310321, 9310794, 9310795, 9317883, 9318496, 9319093, 9321174, 9327765, 9327881; phospholipase D3/4: 9308208.
- Phosphatidate <=> 1-Acyl-sn-glycerol 3-phosphate. Phosphatidate + CoA <=> 1-Acyl-sn-glycerol 3-phosphate + Acyl-CoA (R02241, EC 2.3.1.51). Catalysed by 1-acyl-sn-glycerol-3-phosphate acyltransferase: 9303411; lysocardiolipin and lysophospholipid acyltransferase: 9319222, 9325069; lysophospholipid acyltransferase: 9324046, 9326007, 9326015; lysophosphatidic acid acyltransferase / lysophosphatidylinositol acyltransferase: 9314235, 9327689, 9330369; TAG lipase / steryl ester hydrolase / phospholipase A2 / LPA acyltransferase: 9309201, 9312468.
- Phosphatidylcholine <=> 1,2-Diacyl-sn-glycerol. Phosphatidylcholine + H2O <=> 1,2-Diacyl-sn-glycerol + Choline phosphate (R01312, EC 3.1.4.3). Catalysed by phospholipase C: 9313689, 9316909, 9320457, 9320458, 9328451.
- 1,2-Diacyl-sn-glycerol <=> Phosphatidate. ATP + 1,2-Diacyl-sn-glycerol <=> ADP + Phosphatidate (R02240, EC 2.7.1.107). Catalysed by diacylglycerol kinase (ATP): 9302298, 9302648, 9303426, 9303537, 9309399, 9320297, 9322258.
- Links 1,2-Diacyl-sn-glycerol and Triacylglycerol. Phospholipid + 1,2-Diacyl-sn-glycerol <=> Lysophospholipid + Triacylglycerol (R05333, EC 2.3.1.158). Catalysed by phospholipid:diacylglycerol acyltransferase: 9309690, 9313438.
- Links Triacylglycerol and 1,2-Diacyl-sn-glycerol. Triacylglycerol + CoA <=> 1,2-Diacyl-sn-glycerol + Acyl-CoA (R02251, EC 2.3.1.20). Catalysed by diacylglycerol O-acyltransferase 1: 9322105; diacylglycerol O-acyltransferase 2, plant: 9312160; diacylglycerol O-acyltransferase 3, plant: 9327485; diacylglycerol/phytol O-acyltransferase: 110228056, 9304688, 9306722, 9311413, 9320314, 9330653.
- Links 1,2-Diacyl-sn-glycerol and Sulfoquinovosyldiacylglycerol. UDP-6-sulfoquinovose + 1,2-Diacyl-sn-glycerol <=> Sulfoquinovosyldiacylglycerol + UDP (R06867). Catalysed by sulfoquinovosyltransferase: 9309089.
- Phosphatidylcholine <=> (9Z,12Z,15Z)-Octadecatrienoic acid. Phosphatidylcholine + H2O <=> 1-Acyl-sn-glycero-3-phosphocholine + (9Z,12Z,15Z)-Octadecatrienoic acid (R07859, EC 3.1.1.4). Catalysed by secretory phospholipase A2: 9319809; TAG lipase / steryl ester hydrolase / phospholipase A2 / LPA acyltransferase: 9309201, 9312468.
- Phosphatidylcholine <=> (9Z,12Z,15Z)-Octadecatrienoic acid. Phosphatidylcholine + H2O <=> 2-Acyl-sn-glycero-3-phosphocholine + (9Z,12Z,15Z)-Octadecatrienoic acid (R07860, EC 3.1.1.32). Catalysed by phospholipase A1: 9316206; phospholipase A1: 9303989, 9320436.
- Phosphatidylethanolamine <=> 1,2-Diacyl-sn-glycerol. Phosphatidylethanolamine + H2O <=> 1,2-Diacyl-sn-glycerol + Ethanolamine phosphate (R02052, EC 3.1.4.3). Catalysed by phospholipase C: 9313689, 9316909, 9320457, 9320458, 9328451.
- Phosphatidyl-N-methylethanolamine <=> Phosphatidyl-N-dimethylethanolamine. S-Adenosyl-L-methionine + Phosphatidyl-N-methylethanolamine <=> S-Adenosyl-L-homocysteine + Phosphatidyl-N-dimethylethanolamine (R03424, EC 2.1.1.71). Catalysed by phosphatidyl-N-methylethanolamine N-methyltransferase: 9325335.
- Phosphatidyl-N-dimethylethanolamine <=> Phosphatidylcholine. S-Adenosyl-L-methionine + Phosphatidyl-N-dimethylethanolamine <=> S-Adenosyl-L-homocysteine + Phosphatidylcholine (R01320, EC 2.1.1.71). Catalysed by phosphatidyl-N-methylethanolamine N-methyltransferase: 9325335.
- Phosphatidylethanolamine <=> 1,2-Diacyl-sn-glycerol. CDP-ethanolamine + 1,2-Diacyl-sn-glycerol <=> CMP + Phosphatidylethanolamine (R02057, EC 2.7.8.1). Catalysed by ethanolaminephosphotransferase: 9298254, 9311330, 9328820.
- Phosphatidylserine <=> Phosphatidylethanolamine. Phosphatidylethanolamine + L-Serine <=> Phosphatidylserine + Ethanolamine (R07376, EC 2.7.8.29). Catalysed by phosphatidylserine synthase 2: 9328912.
- ADP <=> ATP. ATP + NDP <=> ADP + Nucleoside triphosphate (R00331, EC 2.7.4.6). Catalysed by nucleoside-diphosphate kinase: 9300921, 9308510, 9310729.
- L-Ornithine <=> L-Glutamate 5-semialdehyde. L-Ornithine + 2-Oxoglutarate <=> L-Glutamate 5-semialdehyde + L-Glutamate (R00667, EC 2.6.1.13). Catalysed by ornithine--oxo-acid transaminase: 9299496.
- L-Glutamate 5-semialdehyde <=> L-Glutamyl 5-phosphate. L-Glutamate 5-semialdehyde + Orthophosphate + NADP+ <=> L-Glutamyl 5-phosphate + NADPH + H+ (R03313, EC 1.2.1.41). Catalysed by delta-1-pyrroline-5-carboxylate synthetase: 9312384, 9315890.
- N-Acetyl-L-glutamate 5-semialdehyde <=> N-Acetyl-L-glutamate 5-phosphate. N-Acetyl-L-glutamate 5-semialdehyde + Orthophosphate + NADP+ <=> N-Acetyl-L-glutamate 5-phosphate + NADPH + H+ (R03443, EC 1.2.1.38). Catalysed by N-acetyl-gamma-glutamyl-phosphate reductase: 9320030.
- N-Methylputrescine <=> 1-Methylpyrrolinium. N-Methylputrescine + Oxygen + H+ <=> 1-Methylpyrrolinium + Hydrogen peroxide + Ammonia (R04027, EC 1.4.3.21). Catalysed by primary-amine oxidase: 9306342, 9308719, 9310828, 9311682, 9313366, 9317922, 9322518, 9327006, 9327008.
- S-Adenosylmethioninamine + Putrescine <=> Spermidine. S-Adenosylmethioninamine + Putrescine <=> 5'-Methylthioadenosine + Spermidine (R01920, EC 2.5.1.16). Catalysed by spermidine synthase: 9300300, 9324830, 9329369.
- sn-Glycerol 3-phosphate <=> Glycerone phosphate. sn-Glycerol 3-phosphate + NAD+ <=> Glycerone phosphate + NADH + H+ (R00842, EC 1.1.1.8). Catalysed by glycerol-3-phosphate dehydrogenase (NAD+): 9306762, 9315952, 9317848, 9318611.
- sn-Glycerol 3-phosphate <=> Glycerone phosphate. sn-Glycerol 3-phosphate + FAD <=> Glycerone phosphate + FADH2 (R00848, EC 1.1.5.3). Catalysed by glycerol-3-phosphate dehydrogenase: 9298500, 9320857.
- sn-Glycerol 3-phosphate <=> 1-Acyl-sn-glycerol 3-phosphate. sn-Glycerol 3-phosphate + Acyl-CoA <=> 1-Acyl-sn-glycerol 3-phosphate + CoA (R00851, EC 2.3.1.15). Catalysed by glycerol-3-phosphate O-acyltransferase 3/4: 9302460; glycerol-3-phosphate acyltransferase: 9308937, 9309024, 9309305, 9317630, 9318797, 9325425, 9325463, 9325673.
- sn-Glycerol 3-phosphate <=> 2-Acyl-sn-glycerol 3-phosphate. sn-Glycerol 3-phosphate + Acyl-CoA <=> 2-Acyl-sn-glycerol 3-phosphate + CoA (R06872, EC 2.3.1.198). Catalysed by glycerol-3-phosphate acyltransferase: 9308937, 9309024, 9309305, 9317630, 9318797, 9325425, 9325463, 9325673.
- D-Ribulose 5-phosphate <=> D-Xylulose 5-phosphate (R01529, EC 5.1.3.1). Catalysed by ribulose-phosphate 3-epimerase: 9300808, 9320323, 9322470, 9324027.
- 4-Hydroxy-3-polyprenylbenzoate <=> 3,4-Dihydroxy-5-polyprenylbenzoate. 4-Hydroxy-3-polyprenylbenzoate + 2 Reduced [2Fe-2S] ferredoxin + Oxygen + 2 H+ <=> 3,4-Dihydroxy-5-polyprenylbenzoate + 2 Oxidized [2Fe-2S] ferredoxin + H2O (R08770, EC 1.14.15.45). Catalysed by 4-hydroxy-3-polyprenylbenzoate 5-hydroxylase / 2-methoxy-6-polyprenylphenol 4-hydroxylase: 9319544.
- 3,4-Dihydroxy-5-polyprenylbenzoate <=> 3-Methoxy-4-hydroxy-5-polyprenylbenzoate. 3,4-Dihydroxy-5-polyprenylbenzoate + S-Adenosyl-L-methionine <=> 3-Methoxy-4-hydroxy-5-polyprenylbenzoate + S-Adenosyl-L-homocysteine (R08771, EC 2.1.1.114). Catalysed by polyprenyldihydroxybenzoate methyltransferase / 3-demethylubiquinol 3-O-methyltransferase: 9315354.
- 3-Methoxy-4-hydroxy-5-polyprenylbenzoate <=> 2-Polyprenyl-6-methoxyphenol. 3-Methoxy-4-hydroxy-5-polyprenylbenzoate <=> 2-Polyprenyl-6-methoxyphenol + CO2 (R08772, EC 4.1.1.130). Catalysed by 4-hydroxy-3-methoxy-5-polyprenylbenzoate decarboxylase: 9311292, 9311294.
- 2-Polyprenyl-6-methoxyphenol <=> 2-Polyprenyl-6-methoxy-1,4-benzoquinone. 2-Polyprenyl-6-methoxyphenol + Oxygen <=> 2-Polyprenyl-6-methoxy-1,4-benzoquinone + H2O (R08773, EC 1.14.13.-). Catalysed by 4-hydroxy-3-polyprenylbenzoate 5-hydroxylase / 2-methoxy-6-polyprenylphenol 4-hydroxylase: 9319544.
- 2-Polyprenyl-6-methoxy-1,4-benzoquinone <=> 2-Polyprenyl-3-methyl-6-methoxy-1,4-benzoquinone. 2-Polyprenyl-6-methoxy-1,4-benzoquinone + S-Adenosyl-L-methionine <=> 2-Polyprenyl-3-methyl-6-methoxy-1,4-benzoquinone + S-Adenosyl-L-homocysteine (R08774). Catalysed by 2-methoxy-6-polyprenyl-1,4-benzoquinol methylase: 9302274.
- 2-Polyprenyl-3-methyl-5-hydroxy-6-methoxy-1,4-benzoquinone <=> Ubiquinone. 2-Polyprenyl-3-methyl-5-hydroxy-6-methoxy-1,4-benzoquinone + S-Adenosyl-L-methionine <=> Ubiquinone + S-Adenosyl-L-homocysteine (R08781, EC 2.1.1.64). Catalysed by polyprenyldihydroxybenzoate methyltransferase / 3-demethylubiquinol 3-O-methyltransferase: 9315354.
- Indole-3-acetaldehyde oxime <=> S-(Indolylmethylthiohydroximoyl)-L-cysteine. Indole-3-acetaldehyde oxime + L-Cysteine + NADPH + Oxygen + H+ <=> S-(Indolylmethylthiohydroximoyl)-L-cysteine + NADP+ + 2 H2O (R08168, EC 1.14.14.45). Catalysed by aromatic aldoxime N-monooxygenase: 9303371.
- S-(Indolylmethylthiohydroximoyl)-L-cysteine <=> Indolylmethylthiohydroximate. S-(Indolylmethylthiohydroximoyl)-L-cysteine + H2O <=> Indolylmethylthiohydroximate + Pyruvate + Ammonia (R08170, EC 4.4.1.-). Catalysed by S-alkyl-thiohydroximate lyase SUR1: 9320279.
- D-Fructose 6-phosphate <=> D-Fructose 1,6-bisphosphate. ATP + D-Fructose 6-phosphate <=> ADP + D-Fructose 1,6-bisphosphate (R00756, EC 2.7.1.11). Catalysed by 6-phosphofructokinase 1: 110224918, 9302233, 9302518, 9303645, 9305311, 9305518, 9314686.
- D-Fructose 1,6-bisphosphate <=> Glycerone phosphate + D-Glyceraldehyde 3-phosphate (R01068, EC 4.1.2.13). Catalysed by fructose-bisphosphate aldolase, class I: 110227833, 9302900, 9303634, 9305677, 9312243, 9312801, 9314611, 9317511.
- D-Glyceraldehyde 3-phosphate <=> Glycerone phosphate (R01015, EC 5.3.1.1). Catalysed by triosephosphate isomerase (TIM): 9314102, 9314604.
- D-Glyceraldehyde 3-phosphate <=> 3-Phospho-D-glyceroyl phosphate. D-Glyceraldehyde 3-phosphate + Orthophosphate + NAD+ <=> 3-Phospho-D-glyceroyl phosphate + NADH + H+ (R01061, EC 1.2.1.12). Catalysed by glyceraldehyde 3-phosphate dehydrogenase (phosphorylating): 9318398, 9325314, 9326068, 9328964.
- D-Glyceraldehyde 3-phosphate + D-Fructose 6-phosphate <=> D-Erythrose 4-phosphate + D-Xylulose 5-phosphate. D-Fructose 6-phosphate + D-Glyceraldehyde 3-phosphate <=> D-Erythrose 4-phosphate + D-Xylulose 5-phosphate (R01067, EC 2.2.1.1). Catalysed by transketolase: 9309039, 9314416.
- D-Glyceraldehyde 3-phosphate + Sedoheptulose 7-phosphate <=> D-Xylulose 5-phosphate + D-Ribose 5-phosphate. Sedoheptulose 7-phosphate + D-Glyceraldehyde 3-phosphate <=> D-Ribose 5-phosphate + D-Xylulose 5-phosphate (R01641, EC 2.2.1.1). Catalysed by transketolase: 9309039, 9314416.
- D-Ribose 5-phosphate <=> 5-Phospho-alpha-D-ribose 1-diphosphate. ATP + D-Ribose 5-phosphate <=> AMP + 5-Phospho-alpha-D-ribose 1-diphosphate (R01049, EC 2.7.6.1). Catalysed by ribose-phosphate pyrophosphokinase: 9315616, 9316191, 9327050.
- D-Ribose 5-phosphate <=> D-Ribulose 5-phosphate (R01056, EC 5.3.1.6). Catalysed by ribose 5-phosphate isomerase A: 110228369, 9301435, 9320537, 9323409.
- D-Glyceraldehyde 3-phosphate + Sedoheptulose 7-phosphate <=> D-Erythrose 4-phosphate + D-Fructose 6-phosphate. Sedoheptulose 7-phosphate + D-Glyceraldehyde 3-phosphate <=> D-Erythrose 4-phosphate + D-Fructose 6-phosphate (R08575, EC 2.2.1.2). Catalysed by transaldolase: 9309679, 9325985.
- D-Fructose 6-phosphate <=> D-Fructose 1,6-bisphosphate. D-Fructose 1,6-bisphosphate + H2O <=> D-Fructose 6-phosphate + Orthophosphate (R00762, EC 3.1.3.11). Catalysed by fructose-1,6-bisphosphatase I: 9300972, 9314022, 9330022.
- D-Fructose 6-phosphate <=> D-Fructose 1,6-bisphosphate. Diphosphate + D-Fructose 6-phosphate <=> Orthophosphate + D-Fructose 1,6-bisphosphate (R00764, EC 2.7.1.90). Catalysed by diphosphate-dependent phosphofructokinase: 9310861, 9325154, 9328731, 9329202.
- 2-Oxoadipate <=> Glutaryl-CoA. 2-Oxoadipate + CoA + NAD+ <=> Glutaryl-CoA + CO2 + NADH + H+ (R01933, EC 1.2.1.-). Catalysed by dihydrolipoyl dehydrogenase: 9306249, 9319102, 9321261, 9330152; 2-oxoglutarate dehydrogenase E2 component (dihydrolipoamide succinyltransferase): 9300449, 9305659.
- L-2-Aminoadipate 6-semialdehyde <=> N6-(L-1,3-Dicarboxypropyl)-L-lysine. N6-(L-1,3-Dicarboxypropyl)-L-lysine + NAD+ + H2O <=> L-Glutamate + L-2-Aminoadipate 6-semialdehyde + NADH + H+ (R02313, EC 1.5.1.9). Catalysed by alpha-aminoadipic semialdehyde synthase: 9303270, 9305293.
- N6-(L-1,3-Dicarboxypropyl)-L-lysine <=> L-Lysine. N6-(L-1,3-Dicarboxypropyl)-L-lysine + NADP+ + H2O <=> L-Lysine + 2-Oxoglutarate + NADPH + H+ (R00716, EC 1.5.1.8). Catalysed by alpha-aminoadipic semialdehyde synthase: 9303270, 9305293.
- L-2-Aminoadipate <=> L-2-Aminoadipate 6-semialdehyde. L-2-Aminoadipate 6-semialdehyde + NAD+ + H2O <=> L-2-Aminoadipate + NADH + H+ (R03102, EC 1.2.1.31). Catalysed by aldehyde dehydrogenase family 7 member A1: 9327851.
- L-2-Aminoadipate <=> L-2-Aminoadipate 6-semialdehyde. L-2-Aminoadipate 6-semialdehyde + NADP+ + H2O <=> L-2-Aminoadipate + NADPH + H+ (R03103, EC 1.2.1.31). Catalysed by aldehyde dehydrogenase family 7 member A1: 9327851.
- Indole <=> L-Tryptophan. L-Serine + Indole <=> L-Tryptophan + H2O (R00674, EC 4.2.1.20). Catalysed by tryptophan synthase alpha chain: 9308898, 9314060; tryptophan synthase beta chain: 9300432, 9305652, 9328714; tryptophan synthase beta chain: 9306906.
- S-Adenosyl-L-methionine <=> S-Adenosylmethioninamine. S-Adenosyl-L-methionine + H+ <=> S-Adenosylmethioninamine + CO2 (R00178, EC 4.1.1.50). Catalysed by S-adenosylmethionine decarboxylase: 9307763, 9307920, 9312986, 9319056, 9320388, 9327470.
- Gibberellin A9 <=> Gibberellin A51. Gibberellin A9 + 2-Oxoglutarate + Oxygen <=> Gibberellin A51 + Succinate + CO2 (R06337, EC 1.14.11.13). Catalysed by gibberellin 2beta-dioxygenase: 9302357, 9305971, 9313620, 9315569, 9319118, 9323802, 9325464, 9327665, 9329658, 9330149.
- Gibberellin A51 <=> Gibberellin A51-catabolite (R06343, EC 1.14.11.13). Catalysed by gibberellin 2beta-dioxygenase: 9302357, 9305971, 9313620, 9315569, 9319118, 9323802, 9325464, 9327665, 9329658, 9330149.
- L-Arginine <=> Urea + L-Ornithine. L-Arginine + H2O <=> L-Ornithine + Urea (R00551, EC 3.5.3.1). Catalysed by arginase: 9308488, 9310574.
- L-Arginine <=> Agmatine. L-Arginine <=> Agmatine + CO2 (R00566, EC 4.1.1.19). Catalysed by arginine decarboxylase: 9303179, 9322300.
- Agmatine <=> N-Carbamoylputrescine. Agmatine + H2O <=> N-Carbamoylputrescine + Ammonia (R01416, EC 3.5.3.12). Catalysed by agmatine deiminase: 9309413.
- Isocitrate <=> 2-Oxoglutarate. Isocitrate + NAD+ <=> 2-Oxoglutarate + CO2 + NADH + H+ (R00709, EC 1.1.1.41). Catalysed by isocitrate dehydrogenase (NAD+): 9303153, 9305145, 9307093, 9320108, 9320824, 9329788.
- Isocitrate <=> Oxalosuccinate. Isocitrate + NADP+ <=> Oxalosuccinate + NADPH + H+ (R01899, EC 1.1.1.42). Catalysed by isocitrate dehydrogenase: 9309747, 9323052, 9330628.
- Oxalosuccinate <=> 2-Oxoglutarate. Oxalosuccinate <=> 2-Oxoglutarate + CO2 (R00268, EC 1.1.1.42). Catalysed by isocitrate dehydrogenase: 9309747, 9323052, 9330628.
- (S)-Malate <=> Fumarate. (S)-Malate <=> Fumarate + H2O (R01082, EC 4.2.1.2). Catalysed by fumarate hydratase, class II: 9300161, 9316376.
- D-Glucose 1-phosphate <=> ADP-glucose. ADP-glucose + H2O <=> AMP + D-Glucose 1-phosphate (R00951, EC 3.6.1.21). Catalysed by ADP-sugar diphosphatase: 9308707.
- D-Glucose 1-phosphate <=> alpha-D-Glucose 6-phosphate (R00959, EC 5.4.2.2). Catalysed by phosphoglucomutase: 9301951, 9323391, 9326631.
- alpha-D-Glucose 6-phosphate <=> beta-D-Glucose 6-phosphate (R02739, EC 5.1.3.15, 5.3.1.9). Catalysed by glucose-6-phosphate 1-epimerase: 9300588, 9301136, 9305716, 9305838, 9309739, 9312693, 9320340; glucose-6-phosphate isomerase: 9301563, 9305781.
- beta-D-Glucose 6-phosphate <=> D-Glucono-1,5-lactone 6-phosphate. beta-D-Glucose 6-phosphate + NADP+ <=> D-Glucono-1,5-lactone 6-phosphate + NADPH + H+ (R02736, EC 1.1.1.363, 1.1.1.49). Catalysed by glucose-6-phosphate 1-dehydrogenase: 9304711, 9306520, 9307617, 9313103, 9326778, 9328567.
- D-Glucono-1,5-lactone 6-phosphate <=> 6-Phospho-D-gluconate. D-Glucono-1,5-lactone 6-phosphate + H2O <=> 6-Phospho-D-gluconate (R02035, EC 3.1.1.31). Catalysed by 6-phosphogluconolactonase: 9310262, 9310263, 9310264, 9313737, 9326080.
- 6-Phospho-D-gluconate <=> D-Ribulose 5-phosphate. 6-Phospho-D-gluconate + NADP+ <=> D-Ribulose 5-phosphate + CO2 + NADPH + H+ (R01528, EC 1.1.1.44). Catalysed by 6-phosphogluconate dehydrogenase: 9304654, 9318292, 9323978.
- 6-Phospho-D-gluconate <=> D-Ribulose 5-phosphate. 6-Phospho-D-gluconate + NAD+ <=> D-Ribulose 5-phosphate + CO2 + NADH + H+ (R10221, EC 1.1.1.343). Catalysed by 6-phosphogluconate dehydrogenase: 9304654, 9318292, 9323978.
- beta-D-Glucose 6-phosphate <=> D-Glucono-1,5-lactone 6-phosphate. beta-D-Glucose 6-phosphate + NAD+ <=> D-Glucono-1,5-lactone 6-phosphate + NADH + H+ (R10907, EC 1.1.1.363). Catalysed by glucose-6-phosphate 1-dehydrogenase: 9304711, 9306520, 9307617, 9313103, 9326778, 9328567.
- alpha-D-Glucose 6-phosphate <=> beta-D-Fructose 6-phosphate (R02740, EC 5.3.1.9). Catalysed by glucose-6-phosphate isomerase: 9301563, 9305781.
- alpha-D-Glucose 6-phosphate <=> D-Fructose 6-phosphate (R13199, EC 5.3.1.9). Catalysed by glucose-6-phosphate isomerase: 9301563, 9305781.
- D-Glucose 1-phosphate <=> D-Glucose 6-phosphate (R08639, EC 5.4.2.2). Catalysed by phosphoglucomutase: 9301951, 9323391, 9326631.
- D-Glucose 6-phosphate <=> D-Glucose. ATP + D-Glucose <=> ADP + D-Glucose 6-phosphate (R00299, EC 2.7.1.1). Catalysed by hexokinase: 9303001, 9305522, 9321420, 9322084, 9330134, 9330315.
- D-Gluconic acid <=> 6-Phospho-D-gluconate. ATP + D-Gluconic acid <=> ADP + 6-Phospho-D-gluconate (R01737, EC 2.7.1.12). Catalysed by gluconokinase: 9322143.
- D-Glucose 6-phosphate <=> D-Fructose 6-phosphate (R00771, EC 5.3.1.9). Catalysed by glucose-6-phosphate isomerase: 9301563, 9305781.
- D-Glucose 6-phosphate <=> 1D-myo-Inositol 3-phosphate (R07324, EC 5.5.1.4). Catalysed by myo-inositol-1-phosphate synthase: 9302957, 9307478, 9314671.
- 1D-myo-Inositol 3-phosphate <=> myo-Inositol. 1D-myo-Inositol 3-phosphate + H2O <=> myo-Inositol + Orthophosphate (R01187, EC 3.1.3.25). Catalysed by myo-inositol-1(or 4)-monophosphatase: 9327188; inositol-phosphate phosphatase / L-galactose 1-phosphate phosphatase: 9320409; inositol-phosphate phosphatase / L-galactose 1-phosphate phosphatase / histidinol-phosphatase: 9304959.
- 1D-myo-Inositol 3-phosphate <=> myo-Inositol. ATP + myo-Inositol <=> ADP + 1D-myo-Inositol 3-phosphate (R07279, EC 2.7.1.64). Catalysed by 1D-myo-inositol 3-kinase: 9298247, 9302362.
- Starch <=> D-Glucose 1-phosphate. Starch + Orthophosphate <=> Amylose + D-Glucose 1-phosphate (R02111, EC 2.4.1.1). Catalysed by glycogen phosphorylase: 9313239, 9313602; 4-alpha-glucanotransferase: 9301002, 9315961.
- Starch <=> Maltose + Dextrin. Starch <=> Dextrin + Maltose (R02112, EC 3.2.1.1, 3.2.1.2). Catalysed by alpha-amylase: 9303703, 9323327, 9325124; beta-amylase: 9299568, 9304157, 9306328, 9309018, 9315448, 9316272, 9321695.
- Maltodextrin <=> Maltose. Maltodextrin + H2O <=> Maltose (R11262, EC 3.2.1.1, 3.2.1.2). Catalysed by alpha-amylase: 9303703, 9323327, 9325124; beta-amylase: 9299568, 9304157, 9306328, 9309018, 9315448, 9316272, 9321695.
